SRR22360839_bin.14 (ParkinsonLab/Chicken_microbiome), a genome-scale metabolic model of an organism or community that the file does not name: subsystems with one or two reactions (part 1 of 2)

- H2O + 4 Porphobilinogen → 4 NH3 + Hydroxymethylbilane in the cytosol. porphobilinogen:(4-[2-carboxyethyl]-3-[carboxymethyl]pyrrol-2-yl)methyltransferase (hydrolysing) (EC 2.5.1.61, 4.3.1.8), encoded by k141_74493_1004_1855.
Subsystem: dipyrromethane cofactor biosynthesis

- H2O + ATP + L-Methionine → H+ + Phosphate + PPi + S-Adenosyl-L-methionine in the cytosol. ATP:L-methionine S-adenosyltransferase (EC 2.5.1.6, 2.4.2.13), encoded by k141_55696_1195_2241.
- H2O + ATP + Selenomethionine → H+ + Phosphate + PPi + Se-Adenosylselenomethionine in the cytosol. ATP:L-selenomethione S-adenosyltransferase (EC 2.5.1.6, 2.4.2.13), encoded by k141_55696_1195_2241.
Subsystem: L-methionine degradation I (to L-homocysteine)

- H2O + ATP + L-Methionine → H+ + Phosphate + PPi + S-Adenosyl-L-methionine in the cytosol. ATP:L-methionine S-adenosyltransferase (EC 2.5.1.6, 2.4.2.13), encoded by k141_55696_1195_2241.
- H2O + ATP + Selenomethionine → H+ + Phosphate + PPi + Se-Adenosylselenomethionine in the cytosol. ATP:L-selenomethione S-adenosyltransferase (EC 2.5.1.6, 2.4.2.13), encoded by k141_55696_1195_2241.
Subsystem: S-adenosyl-L-methionine cycle II

- H2O + ATP + L-Methionine → H+ + Phosphate + PPi + S-Adenosyl-L-methionine in the cytosol. ATP:L-methionine S-adenosyltransferase (EC 2.5.1.6, 2.4.2.13), encoded by k141_55696_1195_2241.
- H2O + ATP + Selenomethionine → H+ + Phosphate + PPi + Se-Adenosylselenomethionine in the cytosol. ATP:L-selenomethione S-adenosyltransferase (EC 2.5.1.6, 2.4.2.13), encoded by k141_55696_1195_2241.
Subsystem: S-adenosyl-L-methionine salvage I

- H2O + ATP + L-Methionine → H+ + Phosphate + PPi + S-Adenosyl-L-methionine in the cytosol. ATP:L-methionine S-adenosyltransferase (EC 2.5.1.6, 2.4.2.13), encoded by k141_55696_1195_2241.
- H2O + ATP + Selenomethionine → H+ + Phosphate + PPi + Se-Adenosylselenomethionine in the cytosol. ATP:L-selenomethione S-adenosyltransferase (EC 2.5.1.6, 2.4.2.13), encoded by k141_55696_1195_2241.
Subsystem: S-adenosyl-L-methionine biosynthesis

- H2O + ATP + L-Methionine → H+ + Phosphate + PPi + S-Adenosyl-L-methionine in the cytosol. ATP:L-methionine S-adenosyltransferase (EC 2.5.1.6, 2.4.2.13), encoded by k141_55696_1195_2241.
- H2O + ATP + Selenomethionine → H+ + Phosphate + PPi + Se-Adenosylselenomethionine in the cytosol. ATP:L-selenomethione S-adenosyltransferase (EC 2.5.1.6, 2.4.2.13), encoded by k141_55696_1195_2241.
Subsystem: PWY-6151-GS

- PRPP + Adenine → H+ + AMP + PPi in the cytosol. AMP:diphosphate phospho-D-ribosyltransferase (EC 2.4.2.7), encoded by k141_58805_399_908.
- PRPP + Guanine → H+ + PPi + GMP in the cytosol. GMP:diphosphate 5-phospho-alpha-D-ribosyltransferase (EC 2.4.2.7), encoded by k141_58805_399_908.
Subsystem: guanine and guanosine salvage II

- H2O + NAD + 2-Oxopropanal → 2 H+ + NADH + Pyruvate in the cytosol. Pyruvaldehyde:NAD+ oxidoreductase (EC 1.2.1.22), encoded by k141_126325_3345_1924.
- H2O + NAD + L-Lactaldehyde → 2 H+ + NADH + L-Lactate in the cytosol. (S)-lactaldehyde:NAD+ oxidoreductase (EC 1.2.1.21), encoded by k141_126325_3345_1924.
Subsystem: L-lactaldehyde degradation (aerobic)

- H2O + NAD + 2-Oxopropanal → 2 H+ + NADH + Pyruvate in the cytosol. Pyruvaldehyde:NAD+ oxidoreductase (EC 1.2.1.22), encoded by k141_126325_3345_1924.
- H2O + NAD + L-Lactaldehyde → 2 H+ + NADH + L-Lactate in the cytosol. (S)-lactaldehyde:NAD+ oxidoreductase (EC 1.2.1.21), encoded by k141_126325_3345_1924.
Subsystem: lactate biosynthesis (archaea)

- H2O + NAD + 2-Oxopropanal → 2 H+ + NADH + Pyruvate in the cytosol. Pyruvaldehyde:NAD+ oxidoreductase (EC 1.2.1.22), encoded by k141_126325_3345_1924.
Subsystem: methylglyoxal degradation VII

- H2O + NAD + 2-Oxopropanal → 2 H+ + NADH + Pyruvate in the cytosol. Pyruvaldehyde:NAD+ oxidoreductase (EC 1.2.1.22), encoded by k141_126325_3345_1924.
- H2O + NAD + L-Lactaldehyde → 2 H+ + NADH + L-Lactate in the cytosol. (S)-lactaldehyde:NAD+ oxidoreductase (EC 1.2.1.21), encoded by k141_126325_3345_1924.
Subsystem: L-rhamnose degradation II

- NAD + CoA + Acetaldehyde ⇌ H+ + NADH + Acetyl-CoA in the cytosol. acetaldehyde:NAD+ oxidoreductase (CoA-acetylating) (EC 1.2.1.10), encoded by k141_37375_2490_3314.
- NAD + CoA + Butanal ⇌ H+ + NADH + Butyryl-CoA in the cytosol. butanal:NAD+ oxidoreductase (CoA-acylating) (EC 1.2.1.10), encoded by k141_37375_2490_3314.
Subsystem: 2-aminoethylphosphonate degradation I

- NAD + CoA + Acetaldehyde ⇌ H+ + NADH + Acetyl-CoA in the cytosol. acetaldehyde:NAD+ oxidoreductase (CoA-acetylating) (EC 1.2.1.10), encoded by k141_37375_2490_3314.
- NAD + CoA + Butanal ⇌ H+ + NADH + Butyryl-CoA in the cytosol. butanal:NAD+ oxidoreductase (CoA-acylating) (EC 1.2.1.10), encoded by k141_37375_2490_3314.
Subsystem: L-threonine degradation IV

- NAD + CoA + Acetaldehyde ⇌ H+ + NADH + Acetyl-CoA in the cytosol. acetaldehyde:NAD+ oxidoreductase (CoA-acetylating) (EC 1.2.1.10), encoded by k141_37375_2490_3314.
- NAD + CoA + Butanal ⇌ H+ + NADH + Butyryl-CoA in the cytosol. butanal:NAD+ oxidoreductase (CoA-acylating) (EC 1.2.1.10), encoded by k141_37375_2490_3314.
Subsystem: triethylamine degradation

- NAD + CoA + Acetaldehyde ⇌ H+ + NADH + Acetyl-CoA in the cytosol. acetaldehyde:NAD+ oxidoreductase (CoA-acetylating) (EC 1.2.1.10), encoded by k141_37375_2490_3314.
- NAD + CoA + Butanal ⇌ H+ + NADH + Butyryl-CoA in the cytosol. butanal:NAD+ oxidoreductase (CoA-acylating) (EC 1.2.1.10), encoded by k141_37375_2490_3314.
Subsystem: 2'-deoxy-alpha-D-ribose 1-phosphate degradation

- NAD + CoA + Acetaldehyde ⇌ H+ + NADH + Acetyl-CoA in the cytosol. acetaldehyde:NAD+ oxidoreductase (CoA-acetylating) (EC 1.2.1.10), encoded by k141_37375_2490_3314.
- NAD + CoA + Butanal ⇌ H+ + NADH + Butyryl-CoA in the cytosol. butanal:NAD+ oxidoreductase (CoA-acylating) (EC 1.2.1.10), encoded by k141_37375_2490_3314.
Subsystem: 2-deoxy-D-ribose degradation I

- NAD + CoA + Acetaldehyde ⇌ H+ + NADH + Acetyl-CoA in the cytosol. acetaldehyde:NAD+ oxidoreductase (CoA-acetylating) (EC 1.2.1.10), encoded by k141_37375_2490_3314.
- NAD + CoA + Butanal ⇌ H+ + NADH + Butyryl-CoA in the cytosol. butanal:NAD+ oxidoreductase (CoA-acylating) (EC 1.2.1.10), encoded by k141_37375_2490_3314.
Subsystem: sulfoacetaldehyde degradation IV

- H2O + L-Glutamine → NH3 + L-Glutamate in the cytosol. L-Glutamine amidohydrolase (EC 6.3.5.4), encoded by k141_91445_2258_642.
Subsystem: L-arginine biosynthesis II (acetyl cycle)

- H2O + L-Glutamine → NH3 + L-Glutamate in the cytosol. L-Glutamine amidohydrolase (EC 6.3.5.4), encoded by k141_91445_2258_642.
Subsystem: L-glutamine degradation I

- H2O + L-Glutamine → NH3 + L-Glutamate in the cytosol. L-Glutamine amidohydrolase (EC 6.3.5.4), encoded by k141_91445_2258_642.
Subsystem: L-glutamate biosynthesis I

- H2O + L-Glutamine → NH3 + L-Glutamate in the cytosol. L-Glutamine amidohydrolase (EC 6.3.5.4), encoded by k141_91445_2258_642.
Subsystem: L-arginine biosynthesis III (via N-acetyl-L-citrulline)

- H2O + L-Glutamine → NH3 + L-Glutamate in the cytosol. L-Glutamine amidohydrolase (EC 6.3.5.4), encoded by k141_91445_2258_642.
Subsystem: glutaminyl-tRNAgln biosynthesis via transamidation

- H2O + L-Glutamine → NH3 + L-Glutamate in the cytosol. L-Glutamine amidohydrolase (EC 6.3.5.4), encoded by k141_91445_2258_642.
Subsystem: L-arginine biosynthesis IV (archaebacteria)

- H2O + NADP + 2,5-Dioxopentanoate ⇌ 2 H+ + NADPH + 2-Oxoglutarate in the cytosol. 2,5-dioxopentanoate:NADP+ 5-oxidoreductase (EC 1.2.1.26), encoded by k141_126325_3360_1996.
Subsystem: trans-4-hydroxy-L-proline degradation II

- H2O + NADP + 2,5-Dioxopentanoate ⇌ 2 H+ + NADPH + 2-Oxoglutarate in the cytosol. 2,5-dioxopentanoate:NADP+ 5-oxidoreductase (EC 1.2.1.26), encoded by k141_126325_3360_1996.
Subsystem: L-arabinose degradation III

- H2O + NADP + 2,5-Dioxopentanoate ⇌ 2 H+ + NADPH + 2-Oxoglutarate in the cytosol. 2,5-dioxopentanoate:NADP+ 5-oxidoreductase (EC 1.2.1.26), encoded by k141_126325_3360_1996.
Subsystem: D-galacturonate degradation II

- H2O + NADP + 2,5-Dioxopentanoate ⇌ 2 H+ + NADPH + 2-Oxoglutarate in the cytosol. 2,5-dioxopentanoate:NADP+ 5-oxidoreductase (EC 1.2.1.26), encoded by k141_126325_3360_1996.
Subsystem: D-galactarate degradation II

- H2O + NADP + 2,5-Dioxopentanoate ⇌ 2 H+ + NADPH + 2-Oxoglutarate in the cytosol. 2,5-dioxopentanoate:NADP+ 5-oxidoreductase (EC 1.2.1.26), encoded by k141_126325_3360_1996.
Subsystem: D-glucarate degradation II

- H2O + NADP + 2,5-Dioxopentanoate ⇌ 2 H+ + NADPH + 2-Oxoglutarate in the cytosol. 2,5-dioxopentanoate:NADP+ 5-oxidoreductase (EC 1.2.1.26), encoded by k141_126325_3360_1996.
Subsystem: D-glucuronate degradation II

- H2O + NADP + 2,5-Dioxopentanoate ⇌ 2 H+ + NADPH + 2-Oxoglutarate in the cytosol. 2,5-dioxopentanoate:NADP+ 5-oxidoreductase (EC 1.2.1.26), encoded by k141_126325_3360_1996.
Subsystem: L-lyxonate degradation

- H2O + NADP + 2,5-Dioxopentanoate ⇌ 2 H+ + NADPH + 2-Oxoglutarate in the cytosol. 2,5-dioxopentanoate:NADP+ 5-oxidoreductase (EC 1.2.1.26), encoded by k141_126325_3360_1996.
Subsystem: D-xylose degradation V

- H2O + 2 NAD + UDP-glucose ⇌ 3 H+ + 2 NADH + UDPglucuronate in the cytosol. UDP-glucose:NAD+ 6-oxidoreductase (EC 1.1.1.22), encoded by k141_123082_1511_270.
Subsystem: UDP-alpha-D-glucuronate biosynthesis (from UDP-glucose)

- H2O + 2 NAD + UDP-glucose ⇌ 3 H+ + 2 NADH + UDPglucuronate in the cytosol. UDP-glucose:NAD+ 6-oxidoreductase (EC 1.1.1.22), encoded by k141_123082_1511_270.
Subsystem: teichuronic acid biosynthesis (B. subtilis 168)

- UTP + Glucose-1-phosphate ⇌ PPi + UDP-glucose in the cytosol. UTP:alpha-D-glucose-1-phosphate uridylyltransferase (EC 2.7.7.64, 2.7.7.9), encoded by k141_37375_549_1322.
Subsystem: UDP-alpha-D-glucose biosynthesis I

- UTP + Glucose-1-phosphate ⇌ PPi + UDP-glucose in the cytosol. UTP:alpha-D-glucose-1-phosphate uridylyltransferase (EC 2.7.7.64, 2.7.7.9), encoded by k141_37375_549_1322.
Subsystem: type I lipoteichoic acid biosynthesis (S. aureus)

- NH3 + ATP + L-Aspartate → 2 H+ + AMP + PPi + L-Asparagine in the cytosol. L-Aspartate:ammonia ligase (AMP-forming) (EC 6.3.1.1), encoded by k141_14794_1307_303 or k141_91445_2258_642.
Subsystem: L-asparagine biosynthesis II

- O2 + L-Arginine → H2O + CO2 + 4-Guanidinobutanamide in the cytosol. L-Arginine:oxygen 2-oxidoreductase (decarboxylating) (EC 1.13.12.1), encoded by k141_31862_2837_1929.
Subsystem: L-arginine degradation X (arginine monooxygenase pathway)

- 2-Phospho-D-glycerate ⇌ H2O + Phosphoenolpyruvate in the cytosol. 2-phospho-D-glycerate hydro-lyase (phosphoenolpyruvate-forming) (EC 4.2.1.11), encoded by k141_48666_739_125.
- 3-Phospho-D-erythronate ⇌ H2O + Phosphoenol-4-deoxy-3-tetrulosonate in the cytosol. 3-Phospho-D-erythronate hydro-lyase (EC 4.2.1.11), encoded by k141_48666_739_125.
Subsystem: formaldehyde assimilation I (serine pathway)

- 2-Phospho-D-glycerate ⇌ H2O + Phosphoenolpyruvate in the cytosol. 2-phospho-D-glycerate hydro-lyase (phosphoenolpyruvate-forming) (EC 4.2.1.11), encoded by k141_48666_739_125.
- 3-Phospho-D-erythronate ⇌ H2O + Phosphoenol-4-deoxy-3-tetrulosonate in the cytosol. 3-Phospho-D-erythronate hydro-lyase (EC 4.2.1.11), encoded by k141_48666_739_125.
Subsystem: Entner-Doudoroff pathway III (semi-phosphorylative)

- UDP-N-acetylglucosamine + Phosphoenolpyruvate → Phosphate + UDP-N-acetylglucosamine enolpyruvate in the cytosol. Phosphoenolpyruvate:UDP-N-acetyl-D-glucosamine 1-carboxyvinyl-transferase (EC 2.5.1.7), encoded by k141_132710_1465_2427 or k141_4480_1360_107.
- ATP + L-Alanine + UDP-MurNAc → H+ + ADP + Phosphate + UDP-N-acetylmuramoyl-L-alanine in the cytosol. UDP-N-acetylmuramate:L-alanine ligase (ADP-forming) (EC 6.3.2.8), encoded by k141_122674_2145_796.
Subsystem: UDP-N-acetylmuramoyl-pentapeptide biosynthesis III (meso-diaminopimelate containing)

- 2-Oxoglutarate + L-Tryptophan ⇌ L-Glutamate + Indolepyruvate in the cytosol. L-Tryptophan:2-oxoglutarate aminotransferase (EC 2.6.1.1, 2.6.1.57, 2.6.1.27), encoded by k141_11666_3_1082.
- 2-Oxoglutarate + 5-Hydroxy-L-tryptophan ⇌ L-Glutamate + 5-Hydroxyindolepyruvate in the cytosol. 5-Hydroxy-L-tryptophan:2-oxoglutarate aminotransferase (EC 2.6.1.1, 2.6.1.57, 2.6.1.27), encoded by k141_11666_3_1082.
Subsystem: L-tyrosine degradation II

- 2-Oxoglutarate + L-Tryptophan ⇌ L-Glutamate + Indolepyruvate in the cytosol. L-Tryptophan:2-oxoglutarate aminotransferase (EC 2.6.1.1, 2.6.1.57, 2.6.1.27), encoded by k141_11666_3_1082.
- 2-Oxoglutarate + 5-Hydroxy-L-tryptophan ⇌ L-Glutamate + 5-Hydroxyindolepyruvate in the cytosol. 5-Hydroxy-L-tryptophan:2-oxoglutarate aminotransferase (EC 2.6.1.1, 2.6.1.57, 2.6.1.27), encoded by k141_11666_3_1082.
Subsystem: 4-hydroxyphenylpyruvate biosynthesis

- 2-Oxoglutarate + L-Tryptophan ⇌ L-Glutamate + Indolepyruvate in the cytosol. L-Tryptophan:2-oxoglutarate aminotransferase (EC 2.6.1.1, 2.6.1.57, 2.6.1.27), encoded by k141_11666_3_1082.
- 2-Oxoglutarate + 5-Hydroxy-L-tryptophan ⇌ L-Glutamate + 5-Hydroxyindolepyruvate in the cytosol. 5-Hydroxy-L-tryptophan:2-oxoglutarate aminotransferase (EC 2.6.1.1, 2.6.1.57, 2.6.1.27), encoded by k141_11666_3_1082.
Subsystem: L-tyrosine degradation IV (to 4-methylphenol)

- 2-Oxoglutarate + L-Tryptophan ⇌ L-Glutamate + Indolepyruvate in the cytosol. L-Tryptophan:2-oxoglutarate aminotransferase (EC 2.6.1.1, 2.6.1.57, 2.6.1.27), encoded by k141_11666_3_1082.
- 2-Oxoglutarate + 5-Hydroxy-L-tryptophan ⇌ L-Glutamate + 5-Hydroxyindolepyruvate in the cytosol. 5-Hydroxy-L-tryptophan:2-oxoglutarate aminotransferase (EC 2.6.1.1, 2.6.1.57, 2.6.1.27), encoded by k141_11666_3_1082.
Subsystem: L-tyrosine degradation V (Stickland reaction)

- 2-Oxoglutarate + L-Tryptophan ⇌ L-Glutamate + Indolepyruvate in the cytosol. L-Tryptophan:2-oxoglutarate aminotransferase (EC 2.6.1.1, 2.6.1.57, 2.6.1.27), encoded by k141_11666_3_1082.
- 2-Oxoglutarate + 5-Hydroxy-L-tryptophan ⇌ L-Glutamate + 5-Hydroxyindolepyruvate in the cytosol. 5-Hydroxy-L-tryptophan:2-oxoglutarate aminotransferase (EC 2.6.1.1, 2.6.1.57, 2.6.1.27), encoded by k141_11666_3_1082.
Subsystem: indole-3-acetate biosynthesis VI (bacteria)

- 2-Oxoglutarate + L-Tryptophan ⇌ L-Glutamate + Indolepyruvate in the cytosol. L-Tryptophan:2-oxoglutarate aminotransferase (EC 2.6.1.1, 2.6.1.57, 2.6.1.27), encoded by k141_11666_3_1082.
- 2-Oxoglutarate + 5-Hydroxy-L-tryptophan ⇌ L-Glutamate + 5-Hydroxyindolepyruvate in the cytosol. 5-Hydroxy-L-tryptophan:2-oxoglutarate aminotransferase (EC 2.6.1.1, 2.6.1.57, 2.6.1.27), encoded by k141_11666_3_1082.
Subsystem: L-tryptophan degradation IV (via indole-3-lactate)

- 2-Oxoglutarate + L-Tryptophan ⇌ L-Glutamate + Indolepyruvate in the cytosol. L-Tryptophan:2-oxoglutarate aminotransferase (EC 2.6.1.1, 2.6.1.57, 2.6.1.27), encoded by k141_11666_3_1082.
- 2-Oxoglutarate + 5-Hydroxy-L-tryptophan ⇌ L-Glutamate + 5-Hydroxyindolepyruvate in the cytosol. 5-Hydroxy-L-tryptophan:2-oxoglutarate aminotransferase (EC 2.6.1.1, 2.6.1.57, 2.6.1.27), encoded by k141_11666_3_1082.
Subsystem: L-tyrosine degradation I

- 2-Oxoglutarate + L-Tryptophan ⇌ L-Glutamate + Indolepyruvate in the cytosol. L-Tryptophan:2-oxoglutarate aminotransferase (EC 2.6.1.1, 2.6.1.57, 2.6.1.27), encoded by k141_11666_3_1082.
- 2-Oxoglutarate + 5-Hydroxy-L-tryptophan ⇌ L-Glutamate + 5-Hydroxyindolepyruvate in the cytosol. 5-Hydroxy-L-tryptophan:2-oxoglutarate aminotransferase (EC 2.6.1.1, 2.6.1.57, 2.6.1.27), encoded by k141_11666_3_1082.
Subsystem: L-tyrosine biosynthesis I

- 2-Oxoglutarate + L-Tryptophan ⇌ L-Glutamate + Indolepyruvate in the cytosol. L-Tryptophan:2-oxoglutarate aminotransferase (EC 2.6.1.1, 2.6.1.57, 2.6.1.27), encoded by k141_11666_3_1082.
- 2-Oxoglutarate + 5-Hydroxy-L-tryptophan ⇌ L-Glutamate + 5-Hydroxyindolepyruvate in the cytosol. 5-Hydroxy-L-tryptophan:2-oxoglutarate aminotransferase (EC 2.6.1.1, 2.6.1.57, 2.6.1.27), encoded by k141_11666_3_1082.
Subsystem: PWY-8017-2

- 2-Oxoglutarate + L-Phenylalanine ⇌ L-Glutamate + Phenylpyruvate in the cytosol. L-Phenylalanine:2-oxoglutarate aminotransferase (EC 2.6.1.1, 2.6.1.57, 2.6.1.27), encoded by k141_11666_3_1082.
Subsystem: L-homophenylalanine biosynthesis

- H2O + NADP + Acetaldehyde → 2 H+ + Acetate + NADPH in the cytosol. Acetaldehyde:NADP+ oxidoreductase (EC 1.2.1.5), encoded by k141_126325_3345_1924.
- H2O + NADP + 6-Oxohexanoate ⇌ 2 H+ + NADPH + Adipate in the cytosol. 6-Oxohexanoate:NADP oxidoreductase (EC 1.2.1.4), encoded by k141_126325_3360_1927.
Subsystem: 1,2-dichloroethane degradation

- H2O + NADP + Acetaldehyde → 2 H+ + Acetate + NADPH in the cytosol. Acetaldehyde:NADP+ oxidoreductase (EC 1.2.1.5), encoded by k141_126325_3345_1924.
- H2O + NADP + 6-Oxohexanoate ⇌ 2 H+ + NADPH + Adipate in the cytosol. 6-Oxohexanoate:NADP oxidoreductase (EC 1.2.1.4), encoded by k141_126325_3360_1927.
Subsystem: L-carnitine degradation III

- H2O + NAD + 4-Oxobutanoate → 2 H+ + NADH + Succinate in the cytosol. Succinate-semialdehyde:NAD+ oxidoreductase (EC 1.2.1.24), encoded by k141_126325_3345_1930.
Subsystem: 4-aminobutanoate degradation I

- H2O + NAD + 4-Oxobutanoate → 2 H+ + NADH + Succinate in the cytosol. Succinate-semialdehyde:NAD+ oxidoreductase (EC 1.2.1.24), encoded by k141_126325_3345_1930.
Subsystem: N-methylpyrrolidone degradation

- H2O + NADP + 4-Oxobutanoate → 2 H+ + NADPH + Succinate in the cytosol. Succinate-semialdehyde:NADP+ oxidoreductase (EC 1.2.1.16), encoded by k141_126325_3345_1924.
- H2O + NAD + 5-Carboxymethyl-2-hydroxymuconic semialdehyde ⇌ 2 H+ + NADH + 5-Carboxymethyl-2-hydroxymuconate in the cytosol. 5-carboxymethyl-2-hydroxymuconic-semialdehyde:NAD+ oxidoreductase (EC 1.2.1.60), encoded by k141_126325_3345_1930.
Subsystem: 4-hydroxyphenylacetate degradation

- H2O + NADP + 4-Oxobutanoate → 2 H+ + NADPH + Succinate in the cytosol. Succinate-semialdehyde:NADP+ oxidoreductase (EC 1.2.1.16), encoded by k141_126325_3345_1924.
Subsystem: TCA cycle IV (2-oxoglutarate decarboxylase)

- H2O + NADP + 4-Oxobutanoate → 2 H+ + NADPH + Succinate in the cytosol. Succinate-semialdehyde:NADP+ oxidoreductase (EC 1.2.1.16), encoded by k141_126325_3345_1924.
Subsystem: nicotine degradation I (pyridine pathway)

- H2O + NADP + 4-Oxobutanoate → 2 H+ + NADPH + Succinate in the cytosol. Succinate-semialdehyde:NADP+ oxidoreductase (EC 1.2.1.16), encoded by k141_126325_3345_1924.
Subsystem: 4-aminobutanoate degradation II

- H2O + NADP + 4-Oxobutanoate → 2 H+ + NADPH + Succinate in the cytosol. Succinate-semialdehyde:NADP+ oxidoreductase (EC 1.2.1.16), encoded by k141_126325_3345_1924.
Subsystem: nicotine degradation II (pyrrolidine pathway)

- 2-Oxoglutarate + L-Cysteine ⇌ L-Glutamate + Mercaptopyruvate in the cytosol. L-Cysteine:2-oxoglutarate aminotransferase (EC 2.6.1.1), encoded by k141_11666_3_1082.
Subsystem: L-cysteine degradation III

- ATP + Formate + Tetrahydrofolate → ADP + Phosphate + 10-Formyltetrahydrofolate in the cytosol. Formate:tetrahydrofolate ligase (ADP-forming) (EC 6.3.4.3), encoded by k141_4234_3549_5219.
Subsystem: folate polyglutamylation

- Glucose-1-phosphate + CTP ⇌ PPi + CDP-glucose in the cytosol. CTP:alpha-D-glucose-1-phosphate cytidylyltransferase (EC 2.7.7.33), encoded by k141_37375_549_1322.
- CDP-glucose → H2O + CDP-4-dehydro-6-deoxy-D-glucose in the cytosol. CDPglucose 4,6-hydro-lyase (EC 4.2.1.45), encoded by k141_37375_1340_2341.
Subsystem: CDP-4-dehydro-3,6-dideoxy-D-glucose biosynthesis

- Glucose-1-phosphate + CTP ⇌ PPi + CDP-glucose in the cytosol. CTP:alpha-D-glucose-1-phosphate cytidylyltransferase (EC 2.7.7.33), encoded by k141_37375_549_1322.
Subsystem: streptomycin biosynthesis

- Glucose-1-phosphate + CTP ⇌ PPi + CDP-glucose in the cytosol. CTP:alpha-D-glucose-1-phosphate cytidylyltransferase (EC 2.7.7.33), encoded by k141_37375_549_1322.
- CDP-glucose → H2O + CDP-4-dehydro-6-deoxy-D-glucose in the cytosol. CDPglucose 4,6-hydro-lyase (EC 4.2.1.45), encoded by k141_37375_1340_2341.
Subsystem: CDP-6-deoxy-D-gulose biosynthesis

- PRPP + Uracil → H+ + PPi + UMP in the cytosol. UMP:diphosphate phospho-alpha-D-ribosyltransferase (EC 2.4.2.9), encoded by k141_84858_562_1167.
Subsystem: pyrimidine nucleobases salvage I

- ATP + ribose-5-phosphate → H+ + AMP + PRPP in the cytosol. ATP:D-ribose-5-phosphate diphosphotransferase (EC 2.7.6.1), encoded by k141_76026_1747_1007.
- ATP + alpha-D-Ribose 5-phosphate → H+ + AMP + PRPP in the cytosol. ATP:D-ribose-5-phosphate diphosphotransferase (EC 2.7.6.1), encoded by k141_76026_1747_1007.
Subsystem: PRPP biosynthesis

- H2O + PRPP + L-Glutamine → H+ + PPi + L-Glutamate + 5-Phosphoribosylamine in the cytosol. 5-phosphoribosylamine:diphosphate phospho-alpha-D-ribosyltransferase (glutamate-amidating) (EC 2.4.2.14), encoded by k141_59011_5_1096.
- ATP + 5-Phosphoribosylamine + Glycine → H+ + ADP + Phosphate + GAR in the cytosol. 5-Phospho-D-ribosylamine:glycine ligase (ADP-forming) (EC 6.3.4.13, 6.3.1.3), encoded by k141_59200_6_1070.
Subsystem: 5-aminoimidazole ribonucleotide biosynthesis I